Path2Models BMID000000142841: Xylene degradation
Organism: Mycobacterium canettii CIPT 140070010
5 reactions and 4 genes.
The model assigns no subsystems; reactions are grouped by the KEGG pathway of their KEGG reaction, so a group may be only a fragment of its pathway. Arrows are two-way because the pipeline did not curate directions.

1. R02601 (MNXR3976_i), EC 4.2.1.-, 4.2.1.80
   H2O + 2-Hydroxy-2,4-pentadienoate ⇌ 4-hydroxy-2-oxopentanoate  (intracellular)
   Genes: BN42_90031
   KEGG R02601

2. 4-hydroxy-2-oxopentanoate pyruvate-lyase (acetaldehyde-forming) (MNXR2997_i), EC 4.1.3.39
   pyruvate + acetaldehyde ⇌ 4-hydroxy-2-oxopentanoate  (intracellular)
   Genes: BN42_50147 or BN42_90029
   KEGG R00750

3. acetaldehyde:NAD+ oxidoreductase (CoA-acetylating) (MNXR353_i), EC 1.2.1.10
   H(+) + NADH(2-) + acetyl-CoA(4-) ⇌ CoA + acetaldehyde + NAD(+)  (intracellular)
   Genes: BN42_90030
   KEGG R00228

4. R05297 (MNXR55808_i), EC 4.2.1.132, 4.2.1.80
   2-Hydroxy-cis-hex-2,4-dienoate + H2O ⇌ 4-hydroxy-2-oxohexanoate  (intracellular)
   Genes: BN42_90031
   KEGG R05297, R05864

5. R05298 (MNXR2998_i), EC 4.1.3.-, 4.1.3.39
   pyruvate + propanal ⇌ 4-hydroxy-2-oxohexanoate  (intracellular)
   Genes: BN42_50147 or BN42_90029
   KEGG R05298

Genes: BN42_50147, BN42_90029, BN42_90031, BN42_90030